Flavonoid, isoflavonoid, and polyphenol metabolism in Enterococcus faecalis ERV41
Subsystem of AGORA2 Enterococcus faecalis ERV41, a genome-scale metabolic model of Enterococcus faecalis ERV41, version 2.01. It holds 18 reactions and 17 genes.

1. S-Adenosyl-L-methionine:zymosterol C-methyltransferase (AMZMT)
   S-Adenosyl-L-methionine + zymosterol <=> S-Adenosyl-L-homocysteine + Fecosterol + H+  (cytosol)
   Genes: HMPREF1334_RS10135 or WP_002357569.1

2. S-Adenosyl-L-methionine: Cycloartenol Methyltransferase (CARTNLMT)
   S-Adenosyl-L-methionine + Cycloartenol <=> 24-Methylenecycloartanol + S-Adenosyl-L-homocysteine + H+  (cytosol)
   Genes: WP_002357569.1 or HMPREF1334_RS10135

3. S-adenosyl-L-methionine:16-methoxy-2,3-dihydro-3-hydroxytabersonine N-methyltransferase (MDHHTMT)
   16-Methoxy-2,3-dihydro-3-hydroxytabersonine + S-Adenosyl-L-methionine <=> S-Adenosyl-L-homocysteine + Deacetoxyvindoline + H+  (cytosol)
   Genes: WP_002287874.1 or HMPREF1334_RS08800

4. S-Adenosyl-L-methionine:5,7,4-trihydroxyflavone 4-O-methyltransferase (SMTHFMT)
   S-Adenosyl-L-methionine + Apigenin <=> Acacetin + S-Adenosyl-L-homocysteine + H+  (cytosol)
   Genes: HMPREF1334_RS08395 or WP_002391607.1

5. Deoxylimonate A-ring-lactonohydrolase (DOLH)
   Deoxylimonate + H2O <=> Deoxylimononic acid D-ring-lactone + H+  (cytosol)
   Genes: HMPREF1334_RS19640

6. hydroxycinnamoyl-CoA:anthocyanidin 3,5-diglucoside 5-O-glucoside-6-O-hydroxycinnamoyltransferase (HCCOAHCLT)
   Caffeoyl-CoA + Pelargonidin 3,5-di-beta-D-glucoside <=> CoA + H+ + Pelargonidin 3-glucoside 5-caffeoylglucoside  (cytosol)
   Genes: HMPREF1334_RS19470

7. hydroxycinnamoyl-CoA:anthocyanidin 3,5-diglucoside 5-O-glucoside-6-O-hydroxycinnamoyltransferase (HCCOAHCMLT)
   Caffeoyl-CoA + Delphinidin 3,5-diglucoside <=> CoA + Delphinidin 3-glucoside 5-caffoyl-glucoside + H+  (cytosol)
   Genes: HMPREF1334_RS19470

8. hydroxycinnamoyl-CoA:anthocyanidin 3,5-diglucoside 5-O-glucoside-6-O-hydroxycinnamoyltransferase (HCCOAHCT)
   4-coumaroyl-CoA(4-) + Pelargonidin 3,5-di-beta-D-glucoside <=> Pelargonidin 3-O-beta-D-glucoside 5-O-(6-coumaroyl-beta-D-glucoside) + CoA  (cytosol)
   Genes: HMPREF1334_RS19470

9. hydroxycinnamoyl-CoA:anthocyanidin 3,5-diglucoside 5-O-glucoside-6-O-hydroxycinnamoyltransferase (HCLCOAHCT)
   4-coumaroyl-CoA(4-) + Delphinidin 3,5-diglucoside <=> Delphinidin 3-O-beta-D-glucoside 5-O-(6-coumaroyl-beta-D-glucoside) + CoA  (cytosol)
   Genes: HMPREF1334_RS19470

10. hydroxycinnamoyl-CoA:anthocyanidin 3,5-diglucoside 5-O-glucoside-6-O-hydroxycinnamoyltransferase (HCMLCOAHCLT)
   Caffeoyl-CoA + Cyanin <=> Cyanidin 3-glucoside 5-caffeoylglucoside + CoA + H+  (cytosol)
   Genes: HMPREF1334_RS19470

11. hydroxycinnamoyl-CoA:anthocyanidin 3,5-diglucoside 5-O-glucoside-6-O-hydroxycinnamoyltransferase (HCMLCOAHCT)
   4-coumaroyl-CoA(4-) + Cyanin <=> Cyanidin 3-O-beta-D-glucoside 5-O-(6-coumaroyl-beta-D-glucoside) + CoA  (cytosol)
   Genes: HMPREF1334_RS19470

12. (R)-mandelate:NAD+ 2-oxidoreductase (MNDLTOR)
   NAD+ + (R)-Mandelate <=> Benzoylformate + H+ + NADH  (cytosol)
   Genes: HMPREF1334_RS12825 or WP_002382160.1

13. (R)-(+)-Citronellal:NAD+ Oxidoreductase (RCTRNLOR)
   H2O + NAD+ + (R)-(+)-Citronellal <=> Citronellate + 2 H+ + NADH  (cytosol)
   Genes: WP_002382160.1 or HMPREF1334_RS12825

14. (S)-(-)-Citronellal:NAD+ Oxidoreductase (SCTRNLOR)
   H2O + NAD+ + (S)-3,7-Dimethyloct-6-enal <=> Citronellate + 2 H+ + NADH  (cytosol)
   Genes: WP_002382160.1 or HMPREF1334_RS12825

15. thiomorpholine-3-carboxylate:NADP+ 5,6-oxidoreductase (TMCOR)
   NADP+ + Thiomorpholine 3-carboxylate <=> 3,4-Dehydrothiomorpholine-3-carboxylate + H+ + NADPH  (cytosol)
   Genes: WP_002357432.1 or WP_002382195.1

16. thiomorpholine-3-carboxylate:NAD+ 5,6-oxidoreductase (TMRPNCOR)
   NAD+ + Thiomorpholine 3-carboxylate <=> 3,4-Dehydrothiomorpholine-3-carboxylate + H+ + NADH  (cytosol)
   Genes: WP_002382195.1 or WP_002357432.1

17. violaxanthin-neoxanthin isomerase (epoxide-opening) (VXNTHNNI)
   Violaxanthin <=> Neoxanthin  (cytosol)
   Genes: WP_002382749.1 or WP_002416027.1 or WP_002359138.1 or WP_002355185.1 or HMPREF1334_RS08435

18. violaxanthin-neoxanthin isomerase (epoxide-opening) (VXTHNNXI)
   9-cis-Neoxanthin <=> 9-cis-Violaxanthin  (cytosol)
   Genes: HMPREF1334_RS08435 or WP_002416027.1 or WP_002359138.1 or WP_002355185.1 or WP_002382749.1

Genes: HMPREF1334_RS10135, WP_002357569.1, HMPREF1334_RS19640, HMPREF1334_RS19470, WP_002287874.1, HMPREF1334_RS08800, HMPREF1334_RS12825, WP_002382160.1, HMPREF1334_RS08395, WP_002391607.1, WP_002357432.1, WP_002382195.1, WP_002382749.1, WP_002416027.1, WP_002359138.1, WP_002355185.1, HMPREF1334_RS08435